SRR9220051.asm1 (Gibbons-Lab/2021_microbiome_course_data): Aromatic Acid Breakdown
Organism: an organism or community that the file does not name
5 reactions and 9 genes.
The model file names no subsystems; reactions are grouped by the subsystem or pathway that their identifiers have in BiGG, VMH, KEGG or MetaCyc, so a group may be only a fragment of its pathway.

reaction | equation | compartment | EC | gene rule | PMID
HPA permease | 3 Hydroxyphenylacetic acid C8H8O3 [periplasm] + H+ [periplasm] => 3 Hydroxyphenylacetic acid C8H8O3 [cytosol] + H+ [cytosol] | several | - | k141_101_42 | -
HPA monooxygenase | 3 Hydroxyphenylacetic acid C8H8O3 + H+ + NADH + O2 => 3-4-Dihydroxyphenylacetate + H2O + NAD+ | cytosol | 1.14.13.3, 1.14.14.9 | k141_209_128 | -
Aldehyde dehydrogenase  4 hydroxyphenylacetaldehyde  NAD | 4-Hydroxyphenylacetaldehyde + H2O + NAD+ <=> 4-Hydroxyphenylacetate + 2 H+ + NADH | cytosol | 1.2.1.53 | k141_110_12 or k141_260_51 | -
OPET decarboxylase | 5-Carboxy-2-oxohept-3-enedioate + H+ => 2-Hydroxyhepta-2-4-dienedioate + CO2 | cytosol | - | k141_22_11 | -
Phenylacetic acid transport via outer membrane porin | Phenylacetic acid [extracellular space] <=> Phenylacetic acid [periplasm] | several | - | k141_101_25 or k141_18_21 or k141_236_1 or k141_258_20 | -

Genes: k141_101_42, k141_209_128, k141_110_12, k141_260_51, k141_22_11, k141_101_25, k141_18_21, k141_236_1, k141_258_20